One subsystem of Phenylobacterium-zucineum (paromita98/RECONSTRUCTION-OF-GENOME-SCALE-METABOLIC-MODEL), a genome-scale metabolic model of Phenylobacterium zucineum: 4 reactions and 1 gene.

reaction | equation | compartment | EC | gene rule | PMID
D-glucose-6-phosphate:NADP+ 1-oxidoreductase | NADP + D-glucose-6-phosphate <=> H+ + NADPH + 6-phospho-D-glucono-1-5-lactone | cytosol | 1.1.1.49 | NC_011144_1_3692770_3691358 | -
6-Phospho-D-glucono-1,5-lactone lactonohydrolase | H2O + 6-phospho-D-glucono-1-5-lactone => H+ + 6-Phospho-D-gluconate | cytosol | 3.1.1.31 | - | -
beta-D-Glucose-6-phosphate:NADP+ 1-oxoreductase | NADP + beta-D-Glucose 6-phosphate <=> H+ + NADPH + 6-phospho-D-glucono-1-5-lactone | cytosol | 1.1.1.49 | NC_011144_1_3692770_3691358 | -
D-glucose-6-phosphate:NADP+ 1-oxidoreductase | NADP + 6-O-phosphonato-alpha-D-glucopyranose <=> H+ + NADPH + 6-phospho-D-glucono-1-5-lactone | cytosol | 1.1.1.49 | NC_011144_1_3692770_3691358 | -

Subsystem: pentose phosphate pathway (oxidative branch) I